Cell Envelope Biosynthesis, Cellulose Metabolism in an organism or community that the file does not name
Subsystem of GCF_020709315.1 (pascalaldo/bigg_models_data), a genome-scale metabolic model of an organism or community that the file does not name. It holds 3 reactions.
The model file names no subsystems; reactions are grouped by the subsystem or pathway that their identifiers have in BiGG, VMH, KEGG or MetaCyc, so a group may be only a fragment of its pathway.

- H2O [cytosol] + 4 UDPglucose [cytosol] → Cellulose (n=4 repeating units) [periplasm] + 4 H+ [cytosol] + 4 UDP [cytosol]. Cellulose synthase  UDP forming, no gene assigned.
- Cellulose (n=4 repeating units) + H2O → 2 Cellobiose in the periplasm. Endo 1 4 D glucanase cellolose, no gene assigned.
- Cellobiose + H2O → 2 D-Glucose in the periplasm. Beta glucosidase  periplasmic, no gene assigned.